# Cardiolipin Biosynthesis CL(16:0/18:1(9Z)/18:2(9Z,11Z)/20:4(5Z,8Z,11Z,14Z)) (SMP0280576)

Organism: Mus musculus
Category: Metabolite Pathway / Metabolic

## Reactions among these elements
1. Dihydroxyacetone phosphate + NADH => Glycerol 3-phosphate + NAD; enzyme: Glycerol-3-phosphate dehydrogenase [NAD(+)], cytoplasmic (Gpd1)
2. LysoPA(16:0/0:0) + Oleoyl-CoA => PA(16:0/18:1(9Z)) + Coenzyme A; enzyme: 1-Acyl-sn-glycerol-3-phosphate acyltransferase epsilon (Agpat5)
3. Cytidine triphosphate + PA(16:0/18:1(9Z)) => Pyrophosphate + CDP-DG(16:0/18:1(9Z)); enzyme: Phosphatidate cytidylyltransferase 2 (Cds2)
4. CDP-DG(16:0/18:1(9Z)) + Glycerol 3-phosphate => PGP(16:0/18:1(9Z)) + Cytidine monophosphate; enzyme: CDP-diacylglycerol--glycerol-3-phosphate 3-phosphatidyltransferase, mitochondrial (Pgs1)

## Proteins
Glycerol-3-phosphate dehydrogenase [NAD(+)], cytoplasmic (Gpd1, P13707); Glycerol-3-phosphate dehydrogenase [NAD(+)], cytoplasmic (Gpd1, Q5DTS5); 1-Acyl-sn-glycerol-3-phosphate acyltransferase epsilon (Agpat5, Q9D1E8); 1-acyl-sn-glycerol-3-phosphate acyltransferase epsilon (Agpat5, Q8CGN6); Phosphatidate cytidylyltransferase 2 (Cds2, Q99L43); Phosphatidate cytidylyltransferase 2 (Cds2, Q6NSU1); CDP-diacylglycerol--glycerol-3-phosphate 3-phosphatidyltransferase, mitochondrial (Pgs1, Q8BHF7); CDP-diacylglycerol--glycerol-3-phosphate 3-phosphatidyltransferase, mitochondrial (Pgs1, Q8R4R7); Phosphatidylglycerophosphatase and protein-tyrosine phosphatase 1 (Ptpmt1, Q66GT5); Phosphatidylglycerophosphatase and protein-tyrosine phosphatase 1 (Ptpmt1, Q9D622); Glycerol-3-phosphate acyltransferase; Cardiolipin synthase

## Genes in the diagram
Gpam, Crls1

## Metabolites
CDP-DG(16:0/18:1(9Z)); Coenzyme A; Cytidine monophosphate; Cytidine triphosphate; Dihydroxyacetone phosphate; Glycerol 3-phosphate; Hydrogen Ion; LysoPA(16:0/0:0); NAD; NADH; Oleoyl-CoA; PA(16:0/18:1(9Z)); PG(16:0/16:0); PGP(16:0/18:1(9Z)); Phosphate; Pyrophosphate; Water

## Summary
Cardiolipin (CL) is an important component of the inner mitochondrial membrane where it constitutes about 20% of the total lipid composition. It is essential for the optimal function of numerous enzymes that are involved in mitochondrial energy metabolism (Wikipedia). Cardiolipin biosynthesis occurs mainly in the mitochondria, but there also exists an alternative synthesis route for CDP-diacylglycerol that takes place in the endoplasmic reticulum. This second route may supplement this pathway. All membrane-localized enzymes are coloured dark green in the image. First, dihydroxyacetone phosphate (or glycerone phosphate) from glycolysis is used by the cytosolic enzyme glycerol-3-phosphate dehydrogenase [NAD(+)] to synthesize sn-glycerol 3-phosphate. Second, the mitochondrial outer membrane enzyme glycerol-3-phosphate acyltransferase esterifies an acyl-group to the sn-1 position of sn-glycerol 3-phosphate to form 1-acyl-sn-glycerol 3-phosphate (lysophosphatidic acid or LPA). Third, the enzyme 1-acyl-sn-glycerol-3-phosphate acyltransferase converts LPA into phosphatidic acid (PA or 1,2-diacyl-sn-glycerol 3-phosphate) by esterifying an acyl-group to the sn-2 position of the glycerol backbone. PA is then transferred to the inner mitochondrial membrane to continue cardiolipin synthesis. Fourth, magnesium-dependent phosphatidate cytidylyltransferase catalyzes the conversion of PA into CDP-diacylglycerol. Fifth, CDP-diacylglycerol--glycerol-3-phosphate 3-phosphatidyltransferase synthesizes phosphatidylglycerophosphate (PGP). Sixth, phosphatidylglycerophosphatase and protein-tyrosine phosphatase dephosphorylates PGP to form phosphatidylglycerol (PG). Last, cardiolipin synthase catalyzes the synthesis of cardiolipin by transferring a phosphatidyl group from a second CDP-diacylglycerol to PG. It requires a divalent metal cation cofactor.

## References
PMID 3027100, PMID 3755721, PMID 3015943, PMID 1721057, PMID 16682971, PMID 16141072